Purine catabolism in Enterococcus faecalis B69486
Subsystem of AGORA2 Enterococcus faecalis B69486, a genome-scale metabolic model of Enterococcus faecalis B69486, version 2.01. It holds 12 reactions and 12 genes.

1. 5aizc decarboxylase, EC 4.1.1.21
   5-amino-1-(5-phospho-D-ribosyl)imidazole-4-carboxylate + H+ -> 5-amino-1-(5-phospho-D-ribosyl)imidazole + CO2  (cytosol)
   Genes: ((Q99_RS06680 or Q99_RS09240) and Q99_RS09235) or (Q99_RS09240 or Q99_RS06680) or Q99_RS09235

2. Adenosine Deaminase, EC 3.5.4.4
   Adenosine + H2O + H+ -> Inosine + Ammonium  (cytosol)
   Genes: Q99_RS18090

3. Purine-Nucleoside Phosphorylase (Inosine), EC 2.4.2.1, 2.4.2.15
   Inosine + phosphate <-> Hypoxanthine + alpha-D-Ribose 1-phosphate  (cytosol)
   Genes: Q99_RS18155 or Q99_RS18150

4. Purine-Nucleoside Phosphorylase (Deoxyinosine), EC 2.4.2.1, 2.4.2.4
   Deoxyinosine + phosphate <-> 2-Deoxy-D-ribose 1-phosphate + Hypoxanthine  (cytosol)
   Genes: Q99_RS18155 or Q99_RS18150

5. Purine-Nucleoside Phosphorylase (Deoxyadenosine), EC 2.4.2.1
   2-deoxyadenosine + phosphate <-> 2-Deoxy-D-ribose 1-phosphate + Adenine  (cytosol)
   Genes: Q99_RS18150 or Q99_RS18155

6. Purine-Nucleoside Phosphorylase (Deoxyguanosine), EC 2.4.2.1, 2.4.2.4
   Deoxyguanosine + phosphate <-> 2-Deoxy-D-ribose 1-phosphate + Guanine  (cytosol)
   Genes: Q99_RS18155 or Q99_RS18150

7. Purine-Nucleoside Phosphorylase (Guanosine), EC 2.4.2.1, 2.4.2.15
   Guanosine + phosphate <-> Guanine + alpha-D-Ribose 1-phosphate  (cytosol)
   Genes: Q99_RS18155 or Q99_RS18150

8. adenosine hydrolase, EC 3.2.2.8
   Adenosine + H2O -> Adenine + D-ribose  (cytosol)
   Genes: Q99_RS08585

9. allantoinase, EC 3.5.2.5
   Allantoin + H2O -> allantoate + H+  (cytosol)
   Genes: Q99_RS19700

10. 5-Nucleotidase (IMP), EC 3.1.3.5, 3.1.3.99
   H2O + IMP -> Inosine + phosphate  (cytosol)
   Genes: Q99_RS17710

11. xanthine phosphoribosyltransferase, EC 2.4.2.22, 2.4.2.8
   5-Phospho-alpha-D-ribose 1-diphosphate + Xanthine -> Diphosphate + Xanthosine 5-phosphate  (cytosol)
   Genes: Q99_RS18510 or Q99_RS06665

12. Xanthine:NAD+ Oxidoreductase, EC 1.17.1.4
   H2O + NAD+ + Xanthine -> H+ + NADH + Urate  (cytosol)
   Genes: Q99_RS05865 and unknown gene and Q99_RS05865